One subsystem of MegaModel for ASV00170 from 3 GCFs (ModelSEED/ProjectNotebooks), a genome-scale metabolic model of an organism or community that the file does not name: 9 reactions and 15 genes.
The model file names no subsystems; reactions are grouped by the subsystem or pathway that their identifiers have in BiGG, VMH, KEGG or MetaCyc, so a group may be only a fragment of its pathway.

- D-Erythrose 4-phosphate + H2O + Phosphoenolpyruvate => 2-Dehydro-3-deoxy-D-arabino-heptonate 7-phosphate + phosphate in the cytosol. 3-deoxy-D-arabino-heptulosonate 7-phosphate synthetase (EC 4.1.2.15), encoded by Paraclostridium_bifermentans_WYM__.RAST.CDS.1850 and unknown genes.
- 2-Dehydro-3-deoxy-D-arabino-heptonate 7-phosphate => 3-Dehydroquinate + phosphate in the cytosol. 3-dehydroquinate synthase (EC 4.2.3.4), encoded by Paraclostridium_bifermentans_WYM__.RAST.CDS.2693.
- 3-Dehydroquinate => 3-Dehydroshikimate + H2O in the cytosol. 3-dehydroquinate dehydratase, irreversible (EC 4.2.1.10), encoded by Paraclostridium_bifermentans_WYM__.RAST.CDS.1034.
- 3-Dehydroshikimate + H+ + NADPH <=> Shikimate + NADP+ in the cytosol. shikimate dehydrogenase (EC 1.1.1.25), encoded by Paraclostridium_bifermentans_WYM__.RAST.CDS.1040.
- ATP + Shikimate => ADP + H+ + Shikimate 5-phosphate in the cytosol. shikimate kinase (EC 2.7.1.71), encoded by Paraclostridium_bifermentans_WYM__.RAST.CDS.1035.
- Shikimate 5-phosphate + Phosphoenolpyruvate <=> 5-O-(1-Carboxyvinyl)-3-phosphoshikimate + phosphate in the cytosol. 3-phosphoshikimate 1-carboxyvinyltransferase (EC 2.5.1.19), encoded by Paraclostridium_bifermentans_WYM__.RAST.CDS.2692.
- 5-O-(1-Carboxyvinyl)-3-phosphoshikimate => chorismate + phosphate in the cytosol. chorismate synthase (EC 4.2.3.5), encoded by Paraclostridium_bifermentans_WYM__.RAST.CDS.2694.
- 2-Oxoglutarate + L-phenylalanine <=> keto-phenylpyruvate + L-glutamate in the cytosol. Phenylalanine Transaminase (EC 2.6.1.1, 2.6.1.42, 2.6.1.5, 2.6.1.57, 2.6.1.58, 2.6.1.9), encoded by Paraclostridium_bifermentans_WYM__.RAST.CDS.1791.
- 2-Oxoglutarate + L-tyrosine <=> 3-(4-hydroxyphenyl)pyruvate + L-glutamate in the cytosol. Tyrosine Transaminase (EC 2.6.1.1, 2.6.1.5, 2.6.1.57, 2.6.1.9), encoded by Paraclostridium_bifermentans_WYM__.RAST.CDS.1522 or Paraclostridium_bifermentans_WYM__.RAST.CDS.120 or Paraclostridium_bifermentans_WYM__.RAST.CDS.2404 or Paraclostridium_bifermentans_WYM__.RAST.CDS.2545 or Paraclostridium_bifermentans_WYM__.RAST.CDS.790 or Paraclostridium_bifermentans_WYM__.RAST.CDS.3099 or Paraclostridium_bifermentans_WYM__.RAST.CDS.197 or Paraclostridium_bifermentans_WYM__.RAST.CDS.1791 or Paraclostridium_bifermentans_WYM__.RAST.CDS.1791.

Genes: Paraclostridium_bifermentans_WYM__.RAST.CDS.2694, Paraclostridium_bifermentans_WYM__.RAST.CDS.1850, Paraclostridium_bifermentans_WYM__.RAST.CDS.2693, Paraclostridium_bifermentans_WYM__.RAST.CDS.1034, Paraclostridium_bifermentans_WYM__.RAST.CDS.1791, Paraclostridium_bifermentans_WYM__.RAST.CDS.2692, Paraclostridium_bifermentans_WYM__.RAST.CDS.1040, Paraclostridium_bifermentans_WYM__.RAST.CDS.1035, Paraclostridium_bifermentans_WYM__.RAST.CDS.1522, Paraclostridium_bifermentans_WYM__.RAST.CDS.120, Paraclostridium_bifermentans_WYM__.RAST.CDS.2404, Paraclostridium_bifermentans_WYM__.RAST.CDS.2545, Paraclostridium_bifermentans_WYM__.RAST.CDS.790, Paraclostridium_bifermentans_WYM__.RAST.CDS.3099, Paraclostridium_bifermentans_WYM__.RAST.CDS.197

Subsystem: Tyrosine, Tryptophan, and Phenylalanine Metabolism